One subsystem of Nostoc-punctiforme (paromita98/RECONSTRUCTION-OF-GENOME-SCALE-METABOLIC-MODEL), a genome-scale metabolic model of Nostoc punctiforme: 3 reactions and 1 gene.

reaction | equation | compartment | EC | gene rule | PMID
Acetate:CoA ligase (AMP-forming) | ATP + CoA + Acetate => PPi + H+ + AMP + Acetyl-CoA | cytosol | 6.2.1.1 | NC_010628_1_7747440_7745488 | -
ATP:acetate adenylyltransferase | ATP + Acetate => PPi + Acetyl adenylate | cytosol | 6.2.1.1 | NC_010628_1_7747440_7745488 | -
acetyl adenylate:CoA acetyltransferase | CoA + Acetyl adenylate => H+ + AMP + Acetyl-CoA | cytosol | 6.2.1.1 | NC_010628_1_7747440_7745488 | -

Subsystem: lupulone and humulone biosynthesis